Pathway: Nicotinate and nicotinamide metabolism - Burkholderia pseudomallei MSHR305
KEGG pathway bpse00760
Organism: Burkholderia pseudomallei MSHR305 (Prokaryotes > Bacteria > Betaproteobacteria > Burkholderia)
Projected from a reference pathway through KEGG orthologs, so not all of it need apply to this organism.
Class: Metabolism > Metabolism of cofactors and vitamins

[NAD biosynthesis, aspartate => quinolinate => NAD (module M00115, complete in this genome)]
Step 1: L-Aspartate => Iminoaspartate. L-Aspartate + Oxygen <=> Iminoaspartate + Hydrogen peroxide (R00481, EC 1.4.3.16). Catalysed by L-aspartate oxidase: nadB (BDL_1109). Alternatively: L-Aspartate + NAD+ <=> Iminoaspartate + NADH + H+ (R07410, EC 1.4.1.21). Catalysed by aspartate dehydrogenase: BDL_4191. Alternatively: L-Aspartate + NADP+ <=> Iminoaspartate + NADPH + H+ (R07407, EC 1.4.1.21). Catalysed by aspartate dehydrogenase: BDL_4191.
Step 2: Iminoaspartate => Quinolinate. Quinolinate + 2 H2O + Orthophosphate <=> Iminoaspartate + Glycerone phosphate (R04292, EC 2.5.1.72). Catalysed by quinolinate synthase: nadA (BDL_1111).
Step 3: Quinolinate => Nicotinate D-ribonucleotide. Nicotinate D-ribonucleotide + Diphosphate + CO2 <=> Quinolinate + 5-Phospho-alpha-D-ribose 1-diphosphate (R03348, EC 2.4.2.19). Catalysed by nicotinate-nucleotide pyrophosphorylase (carboxylating): nadC (BDL_1110).
Step 4: Nicotinate D-ribonucleotide <=> Deamino-NAD+. ATP + Nicotinate D-ribonucleotide <=> Diphosphate + Deamino-NAD+ (R03005, EC 2.7.7.18). Catalysed by nicotinate-nucleotide adenylyltransferase: nadD (BDL_867).
Step 5: Deamino-NAD+ => NAD+. ATP + Deamino-NAD+ + Ammonia <=> AMP + Diphosphate + NAD+ (R00189, EC 6.3.1.5). Catalysed by NAD+ synthase: nadE (BDL_4791). Alternatively: ATP + Deamino-NAD+ + L-Glutamine + H2O <=> AMP + Diphosphate + NAD+ + L-Glutamate (R00257, EC 6.3.5.1). Catalysed by NAD+ synthase (glutamine-hydrolysing): nadE (BDL_1011).

[Further reactions]
- Succinate semialdehyde => Succinate. Succinate semialdehyde + NAD+ + H2O <=> Succinate + NADH + H+ (R00713, EC 1.2.1.16). Catalysed by succinate-semialdehyde dehydrogenase / glutarate-semialdehyde dehydrogenase: gabD (BDL_200), gabD (BDL_6177).
- Succinate semialdehyde => Succinate. Succinate semialdehyde + NADP+ + H2O <=> Succinate + NADPH + H+ (R00714, EC 1.2.1.16, 1.2.1.79). Catalysed by succinate-semialdehyde dehydrogenase / glutarate-semialdehyde dehydrogenase: gabD.
- Nicotinate D-ribonucleotide <=> Nicotinate. Nicotinate D-ribonucleotide + Diphosphate + ADP + Orthophosphate <=> Nicotinate + 5-Phospho-alpha-D-ribose 1-diphosphate + ATP + H2O + H+ (R01724, EC 6.3.4.21). Catalysed by nicotinate phosphoribosyltransferase: BDL_1286, pncB (BDL_2979).
- Nicotinate D-ribonucleotide => Nicotinate D-ribonucleoside. Nicotinate D-ribonucleotide + H2O <=> Nicotinate D-ribonucleoside + Orthophosphate (R03346, EC 3.1.3.5). Catalysed by 5'/3'-nucleotidase: surE (BDL_49).
- Nicotinamide => Nicotinate. Nicotinamide + H2O <=> Nicotinate + Ammonia (R01268, EC 3.5.1.19). Catalysed by nicotinamidase/pyrazinamidase: BDL_3503.
- Nicotinamide D-ribonucleotide <=> NAD+. ATP + Nicotinamide D-ribonucleotide <=> Diphosphate + NAD+ (R00137, EC 2.7.7.18). Catalysed by nicotinate-nucleotide adenylyltransferase: nadD.
- NAD+ => NADP+. ATP + NAD+ <=> ADP + NADP+ (R00104, EC 2.7.1.23). Catalysed by NAD+ kinase: BDL_2612.
- NAD+ <=> NADP+. NADPH + NAD+ + H+ <=> NADP+ + NADH + H+ (R13176, EC 7.1.1.1). Catalysed by proton-translocating NAD(P)+ transhydrogenase subunit alpha: BDL_2555, BDL_2556; proton-translocating NAD(P)+ transhydrogenase subunit beta: BDL_2557.
- Nicotinamide D-ribonucleotide => Nicotinate D-ribonucleotide. Nicotinamide D-ribonucleotide + H2O <=> Nicotinate D-ribonucleotide + Ammonia (R02322, EC 3.5.1.42). Catalysed by nicotinamide-nucleotide amidase: BDL_2478.
- Nicotinamide D-ribonucleotide => Nicotinamide-beta-riboside. Nicotinamide D-ribonucleotide + H2O <=> Nicotinamide-beta-riboside + Orthophosphate (R02323, EC 3.1.3.5). Catalysed by 5'/3'-nucleotidase: surE.

[Modules complete in this genome]
- NAD biosynthesis, aspartate => quinolinate => NAD (M00115)
